One subsystem of Lactobacillus paralimentarius strain KACC 12383 (Tjmoutinho/Lactobacillus), a genome-scale metabolic model of Companilactobacillus paralimentarius: 6 reactions and 5 genes.
The model file names no subsystems; reactions are grouped by the subsystem or pathway that their identifiers have in BiGG, VMH, KEGG or MetaCyc, so a group may be only a fragment of its pathway.

1. ATP:thiamine diphosphotransferase, EC 2.7.6.2
   ATP + Thiamin <-> AMP + TPP + H+  (cytosol)
   Genes: 83526_._5_._peg_._1236

2. ATP:thiamin-phosphate phosphotransferase, EC 2.7.4.16
   ATP + H+ + Thiamine phosphate <-> ADP + TPP  (cytosol)
   Genes: 83526_._5_._peg_._241

3. Thiamin hydrolase, EC 3.5.99.2
   H2O + Thiamin -> H+ + Toxopyrimidine + 4-Methyl-5--2-hydroxyethyl-thiazole  (cytosol)
   Genes: 83526_._5_._peg_._1102

4. ATP:4-amino-5-hydroxymethyl-2-methylpyrimidine 5-phosphotransferase, EC 2.7.1.49
   ATP + Toxopyrimidine <-> ADP + H+ + 4-Amino-5-phosphomethyl-2-methylpyrimidine  (cytosol)
   Genes: 83526_._5_._peg_._1078

5. ATP:4-amino-2-methyl-5-phosphomethylpyrimidine phosphotransferase, EC 2.7.4.7
   ATP + H+ + 4-Amino-5-phosphomethyl-2-methylpyrimidine <-> ADP + 4-Amino-2-methyl-5-diphosphomethylpyrimidine  (cytosol)
   Genes: 83526_._5_._peg_._1078

6. 1-Deoxy-D-xylulose-5-phosphate pyruvate-lyase (carboxylating), EC 2.2.1.7
   Pyruvate + H+ + Glyceraldehyde3-phosphate -> CO2 + 1-deoxy-D-xylulose5-phosphate  (cytosol)
   Genes: 83526_._5_._peg_._1103

Genes: 83526_._5_._peg_._1078, 83526_._5_._peg_._1236, 83526_._5_._peg_._1102, 83526_._5_._peg_._1103, 83526_._5_._peg_._241

Subsystem: Thiamine metabolism